Generated by homology with MetaCyc database (JunGeng/Microbiota-D3): nicotinate degradation III
Organism: Bilophila wadsworthia ATCC 49260
3 reactions and 4 genes.

- (2R,3S)-2,3-dimethylmalate ⇌ dimethylmaleate + H2O in the system. dimethylmaleate hydratase (EC 4.2.1.85), encoded by WP_005028035.1.
- NADP+ + nicotinate + H2O → 6-hydroxynicotinate + NADPH + H+ in the system. nicotinate hydroxylase (EC 1.17.1.5), encoded by WP_029435400.1 or WP_029436425.1.
- (S)-2-formylglutarate + NADH + H+ → (S)-2-hydroxymethylglutarate + NAD+ in the system. 2-(hydroxymethyl)glutarate dehydrogenase (EC 1.1.1.291), encoded by WP_029434540.1.

Genes: WP_005028035.1, WP_029435400.1, WP_029436425.1, WP_029434540.1